315405.105 (emmamglass/ProbioticsAndWomensHealth): Thiamine metabolism
Organism: Streptococcus gallolyticus
9 reactions and 8 genes.
The model file names no subsystems; reactions are grouped by the subsystem or pathway that their identifiers have in BiGG, VMH, KEGG or MetaCyc, so a group may be only a fragment of its pathway.
Gene identifiers with a prefix, such as sga:GALLO_1181, appear to be sequence matches in KEGG and can belong to other species.

reaction | equation | compartment | EC | gene rule | PMID
Thiamin Hydrolase | Toxopyrimidine + 4-Methyl-5--2-hydroxyethyl-thiazole -> H2O + Thiamin | cytosol | 3.5.99.2 | sga:GALLO_1181 | -
Thiamine Pyrophosphokinase | Thiamin + ATP <-> AMP + TPP + H+ | cytosol | 2.7.6.2 | sga:GALLO_2003 | -
Thiamin Diphosphate Phosphohydrolase | H2O + TPP <-> Phosphate + H+ + Thiamine phosphate | cytosol | 3.6.1.15 | sga:GALLO_2005 or psuu:Psuf_007680 | -
Rxnqt-4191.D | Thiamine phosphate + H2O -> Phosphate + H+ + Thiamin | cytosol | 3.1.3.-, 3.1.3.100, 3.1.3.2 | sga:GALLO_2005 or psuu:Psuf_007680 | -
Tmp-Ppase | 4-Methyl-5--2-phosphoethyl-thiazole + 4-Amino-2-methyl-5-diphosphomethylpyrimidine + H+ <-> PPi + Thiamine phosphate | cytosol | 2.5.1.3 | sga:GALLO_1178 | -
Hydroxyethylthiazole Kinase | ATP + 4-Methyl-5--2-hydroxyethyl-thiazole <-> ADP + H+ + 4-Methyl-5--2-phosphoethyl-thiazole | cytosol | 2.7.1.50 | sga:GALLO_1179 | -
Hydroxymethylpyrimidine Kinase (Phosphorylating) | ATP + Toxopyrimidine <-> ADP + H+ + 4-Amino-5-phosphomethyl-2-methylpyrimidine | cytosol | 2.7.1.49 | sga:GALLO_1180 | -
Hydroxymethylpyrimidine Phosphokinase | 4-Amino-5-phosphomethyl-2-methylpyrimidine + ATP <-> ADP + 4-Amino-2-methyl-5-diphosphomethylpyrimidine | cytosol | 2.7.4.7 | sga:GALLO_1180 | -
1-Deoxy-D-Xylulose-5-Phosphate Synthase | Pyruvate + H+ + Glyceraldehyde3-phosphate -> 1-deoxy-D-xylulose5-phosphate + CO2 | cytosol | 2.2.1.7 | stb:SGPB_1212 | -